One subsystem of AGORA2 Helicobacter pylori GAM100Ai, a genome-scale metabolic model of Helicobacter pylori GAM100Ai, version 2.01: 3 reactions and 7 genes.
Reactions are grouped by the subsystem they have in other AGORA2 strains.

reaction | equation | compartment | EC | gene rule | PMID
2-dehydro-3-deoxy-6-phosphogalactonate aldolase | 2-Dehydro-3-deoxy-D-galactonate 6-phosphate ⇌ Glyceraldehyde 3-phosphate + Pyruvate | cytoplasm | 4.1.2.21 | WP_001917942.1 or WP_025449336.1 or HMPREF1391_RS03810 or HMPREF1391_RS0101875 | -
UTP-Glucose-1-Phosphate Uridylyltransferase | D-Glucose 1-phosphate + proton + UTP ⇌ Diphosphate + UDPglucose | cytoplasm | 2.7.7.9 | HMPREF1391_RS07250 or WP_000591524.1 | -
UDPglucose 4-Epimerase | UDPglucose ⇌ UDP-D-galactose(2-) | cytoplasm | 5.1.3.2 | HMPREF1391_RS06280 | -

Subsystem: Galactose metabolism